One subsystem of Prevotella buccalis UMB0536 16933 8 22 1 (ModelSEED/AGORA2_models), a genome-scale metabolic model of Hoylesella buccalis: 36 reactions.
The model file names no subsystems; reactions are grouped by the subsystem or pathway that their identifiers have in BiGG, VMH, KEGG or MetaCyc, so a group may be only a fragment of its pathway.

reaction | equation | compartment | EC | gene rule | PMID
acetate diffusion extracellular to periplasm | Acetate [extracellular] <-> Acetate [periplasm] | several | - | - | -
calcium(2+) diffusion extracellular to periplasm | calcium(2+) [extracellular] <-> calcium(2+) [periplasm] | several | 3.6.3.8 | - | -
Cadmium diffusion extracellular to periplasm | Cadmium [extracellular] <-> Cadmium [periplasm] | several | - | - | -
Citrate diffusion extracellular to periplasm | Citrate [extracellular] <-> Citrate [periplasm] | several | - | - | -
Chloride diffusion extracellular to periplasm | Chloride [extracellular] <-> Chloride [periplasm] | several | - | - | -
carbon dioxide diffusion extracellular to periplasm | Carbon dioxide [extracellular] <-> Carbon dioxide [periplasm] | several | - | - | -
Co2+ diffusion extracellular to periplasm | Co2+ [extracellular] <-> Co2+ [periplasm] | several | - | - | -
Cu2+ diffusion extracellular to periplasm | Cu2+ [extracellular] <-> Cu2+ [periplasm] | several | - | - | -
Cytidine diffusion extracellular to periplasm | Cytidine [extracellular] <-> Cytidine [periplasm] | several | - | - | -
Deoxyguanosine diffusion extracellular to periplasm | Deoxyguanosine [extracellular] <-> Deoxyguanosine [periplasm] | several | - | - | -
Fe2+ diffusion extracellular to periplasm | Fe2+ [extracellular] <-> Fe2+ [periplasm] | several | - | - | -
Fe3+ diffusion extracellular to periplasm | Fe3+ [extracellular] <-> Fe3+ [periplasm] | several | - | - | -
Fumarate diffusion extracellular to periplasm | Fumarate [extracellular] <-> Fumarate [periplasm] | several | - | - | -
Glycerol diffusion extracellular to periplasm | Glycerol [extracellular] <-> Glycerol [periplasm] | several | - | - | -
Guanosine diffusion extracellular to periplasm | Guanosine [extracellular] <-> Guanosine [periplasm] | several | - | - | -
Oxidized glutathione diffusion extracellular to periplasm | Oxidized glutathione [extracellular] <-> Oxidized glutathione [periplasm] | several | - | - | -
Water diffusion extracellular to periplasm | Water [extracellular] <-> Water [periplasm] | several | - | - | -
Hydrogen sulfide diffusion extracellular to periplasm | Hydrogen sulfide [extracellular] <-> Hydrogen sulfide [periplasm] | several | - | - | -
Hg2+ diffusion extracellular to periplasm | Hg2+ [extracellular] <-> Hg2+ [periplasm] | several | - | - | -
proton diffusion extracellular to periplasm | proton [extracellular] <-> proton [periplasm] | several | - | - | -
potassium diffusion extracellular to periplasm | potassium [extracellular] <-> potassium [periplasm] | several | - | - | -
Lactose diffusion extracellular to periplasm | Lactose [extracellular] <-> Lactose [periplasm] | several | - | - | -
D-Mannose diffusion extracellular to periplasm | D-Mannose [extracellular] <-> D-Mannose [periplasm] | several | - | - | -
magnesium diffusion extracellular to periplasm | magnesium [extracellular] <-> magnesium [periplasm] | several | - | - | -
Ammonium diffusion extracellular to periplasm | Ammonium [extracellular] <-> Ammonium [periplasm] | several | - | - | -
O2 diffusion extracellular to periplasm | O2 [extracellular] <-> O2 [periplasm] | several | - | - | -
hydrogenphosphate diffusion extracellular to periplasm | hydrogenphosphate [extracellular] <-> hydrogenphosphate [periplasm] | several | - | - | -
Putrescine diffusion extracellular to periplasm | Putrescine [extracellular] <-> Putrescine [periplasm] | several | - | - | -
sulfate diffusion extracellular to periplasm | sulfate [extracellular] <-> sulfate [periplasm] | several | - | - | -
Spermidine diffusion extracellular to periplasm | Spermidine [extracellular] <-> Spermidine [periplasm] | several | - | - | -
Succinate diffusion extracellular to periplasm | Succinate [extracellular] <-> Succinate [periplasm] | several | - | - | -
Sucrose diffusion extracellular to periplasm | Sucrose [extracellular] <-> Sucrose [periplasm] | several | - | - | -
Thiamin diffusion extracellular to periplasm | Thiamin [extracellular] <-> Thiamin [periplasm] | several | - | - | -
uracil diffusion extracellular to periplasm | uracil [extracellular] <-> uracil [periplasm] | several | - | - | -
Urea diffusion extracellular to periplasm | Urea [extracellular] <-> Urea [periplasm] | several | - | - | -
Xanthine diffusion extracellular to periplasm | Xanthine [extracellular] <-> Xanthine [periplasm] | several | - | - | -

Subsystem: Transport, Outer Membrane Porin